# Lysine degradation - Campylobacter lari subsp. concheus LMG 11760
KEGG pathway cll00310
Organism: Campylobacter lari subsp. concheus LMG 11760 (Prokaryotes > Bacteria > Campylobacterota > Campylobacter)
Derived from the reference map by orthology, which does not show that the pathway is active here.
Only part of this genome's gene assignments is listed here.
Class: Metabolism > Amino acid metabolism

[Reactions]
- D-Lysine <=> 6-Amino-2-oxohexanoate. D-Lysine + 2-Oxo acid <=> 6-Amino-2-oxohexanoate + D-Amino acid (R02851, EC 2.6.1.21). Catalysed by D-alanine transaminase: CONCH_1130.
